Pathway: Nitrogen metabolism - Francisella tularensis subsp. mediasiatica FSC147
KEGG pathway ftm00910
Organism: Francisella tularensis subsp. mediasiatica FSC147 (Prokaryotes > Bacteria > other Gammaproteobacteria > Francisella)
Projected from a reference pathway through KEGG orthologs, so not all of it need apply to this organism.
Class: Metabolism > Energy metabolism

Reactions
Ammonia => L-Glutamine. ATP + L-Glutamate + Ammonia <=> ADP + Orthophosphate + L-Glutamine (R00253, EC 6.3.1.2). Catalysed by glutamine synthetase: glnA (FTM_1645).
L-Glutamate <=> Ammonia. L-Glutamate + NADP+ + H2O <=> 2-Oxoglutarate + Ammonia + NADPH + H+ (R00248, EC 1.4.1.4). Catalysed by glutamate dehydrogenase (NADP+): gdhA (FTM_1499).
CO2 => HCO3-. HCO3- + H+ <=> CO2 + H2O (R10092, EC 4.2.1.1). Catalysed by carbonic anhydrase: cynT (FTM_0667).
